# Mismatch repair - Lysinibacillus sp. Ag94
KEGG pathway lyq03430
Organism: Lysinibacillus sp. Ag94 (Prokaryotes > Bacteria > Bacilli > Lysinibacillus)
The steps and any description are KEGG's general ones. This genome's genes are matched to them by orthology.
Only part of this genome's gene assignments is listed here.
Class: Genetic Information Processing > Replication and repair

DNA mismatch repair (MMR) is a highly conserved biological pathway that plays a key role in maintaining genomic stability. MMR corrects DNA mismatches generated during DNA replication, thereby preventing mutations from becoming permanent in dividing cells. MMR also suppresses homologous recombination and was recently shown to play a role in DNA damage signaling. Defects in MMR are associated with genome-wide instability, predisposition to certain types of cancer including HNPCC, resistance to certain chemotherapeutic agents, and abnormalities in meiosis and sterility in mammalian systems. The Escherichia coli MMR pathway has been extensively studied and is well characterized. In E. coli, the mismatch-activated MutS-MutL-ATP complex licenses MutH to incise the nearest unmethylated GATC sequence. UvrD and an exonuclease generate a gap. This gap is filled by pol III and DNA ligase. The GATC sites are then methylated by Dam. Several human MMR proteins have been identified based on their homology to E. coli MMR proteins. These include human homologs of MutS and MutL. Although E. coli MutS and MutL proteins are homodimers, human MutS and MutL homologs are heterodimers. The role of hemimethylated dGATC sites as a signal for strand discrimination is not conserved from E. coli to human. Human MMR is presumed to be nick-directed in vivo, and is thought to discriminate daughter and template strands using a strand-specific nick.

Genes:
ligA (MY533_19225): DNA ligase (NAD+) [K01972; EC 6.5.1.2]
dnaE (MY533_16870): DNA polymerase III subunit alpha [K02337; EC 2.7.7.7]
dnaN (MY533_22030): DNA polymerase III subunit beta [K02338; EC 2.7.7.7]
holA (MY533_15105): DNA polymerase III subunit delta [K02340; EC 2.7.7.7]
holB (MY533_00225): DNA polymerase III subunit delta' [K02341; EC 2.7.7.7]
dnaX (MY533_00165): DNA polymerase III subunit gamma/tau [K02343; EC 2.7.7.7]
ssb (MY533_02095): single-strand DNA-binding protein [K03111]
ssb (MY533_16570): single-strand DNA-binding protein [K03111]
ssb (MY533_21930): single-strand DNA-binding protein [K03111]
mutS (MY533_05215): DNA mismatch repair protein MutS [K03555]
mutL (MY533_05220): DNA mismatch repair protein MutL [K03572]
xseA (MY533_13595): exodeoxyribonuclease VII large subunit [K03601; EC 3.1.11.6]
xseB (MY533_13590): exodeoxyribonuclease VII small subunit [K03602; EC 3.1.11.6]
recJ (MY533_15475): single-stranded-DNA-specific exonuclease [K07462; EC 3.1.-.-]
